One subsystem of Escherichia_coli_K12_SEED_model (yw595/SEED), a genome-scale metabolic model of Escherichia coli K-12: 13 reactions and 8 genes.
The model file names no subsystems; reactions are grouped by the subsystem or pathway that their identifiers have in BiGG, VMH, KEGG or MetaCyc, so a group may be only a fragment of its pathway.

- H2O + 4-(Phosphonooxy)-threonine -> Phosphate + H+ + 4-Hydroxy-L-threonine in the cytosol. O-Phospho-4-hydroxy-L-threonine phospho-lyase (adding water) (EC 4.2.3.1), encoded by thrC.
- H2O + NAD + D-Erythrose4-phosphate <-> NADH + 2 H+ + 4-Phosphoerythronate in the cytosol. D-erythrose 4-phosphate:NAD+ oxidoreductase (EC 1.2.1.72), encoded by epd.
- NAD + 4-Phosphoerythronate <-> NADH + H+ + 2-Oxo-3-hydroxy-4-phosphobutanoate in the cytosol. 4-phospho-D-erythronate:NAD+ 2-oxidoreductase (EC 1.1.1.290), encoded by pdxB.
- 2-Oxoglutarate + 4-(Phosphonooxy)-threonine <-> L-Glutamate + 2-Oxo-3-hydroxy-4-phosphobutanoate in the cytosol. O-Phospho-4-hydroxy-L-threonine:2-oxoglutarate aminotransferase (EC 2.6.1.52), encoded by serC.
- Pyruvate + Pyridoxamine phosphate <-> Pyridoxal phosphate + D-Alanine in the cytosol. Pyridoxamine-5'-phosphate:2-oxoglutarate aminotransferase (EC 2.6.1.54), encoded by b0870orb2551.
- ATP + Pyridoxal <-> ADP + Pyridoxal phosphate in the cytosol. ATP:pyridoxal 5'-phosphotransferase (EC 2.7.1.35), encoded by b2418orb1636.
- H2O + Pyridoxal phosphate -> Phosphate + H+ + Pyridoxal in the cytosol. pyridoxal-5'-phosphate phosphohydrolase (EC 3.1.3.74), encoded by unknown gene.
- H2O + Pyridoxamine phosphate -> Phosphate + H+ + PM in the cytosol. pyridoxamine-5'-phosphate phosphohydrolase (EC 3.1.3.74), encoded by unknown gene.
- ATP + PM <-> ADP + Pyridoxamine phosphate in the cytosol. ATP:pyridoxal 5'-phosphotransferase (EC 2.7.1.35), encoded by pdxK.
- H2O + O2 + Pyridoxamine phosphate -> NH3 + Pyridoxal phosphate + H2O2 in the cytosol. Pyridoxamine-5'-phosphate:oxygen oxidoreductase (deaminating) (EC 1.4.3.5), encoded by pdxH.
- O2 + Pyridoxine phosphate -> Pyridoxal phosphate + H2O2 in the cytosol. Pyridoxine 5-phosphate:oxygen oxidoreductase (deaminating) (EC 1.4.3.5), encoded by pdxH.
- H2O + Pyridoxine phosphate -> Phosphate + H+ + Pyridoxol in the cytosol. pyridoxine-5'-phosphate phosphohydrolase (EC 3.1.3.74), encoded by unknown gene.
- ATP + Pyridoxol <-> ADP + Pyridoxine phosphate in the cytosol. ATP:pyridoxal 5'-phosphotransferase (EC 2.7.1.-, 2.7.1.35), encoded by pdxK.

Genes: thrC, b0870orb2551, epd, serC, pdxH, pdxB, pdxK, b2418orb1636

Subsystem: Vitamin B6 metabolism